Pathway: Metabolic pathways - Ehrlichia canis (part 3 of 3)
KEGG pathway ecn01100
Organism: Ehrlichia canis (Prokaryotes > Bacteria > Alphaproteobacteria > Ehrlichia)
Derived from the reference map by orthology, which does not show that the pathway is active here.

Further reactions
- L-Methionine <=> S-Adenosyl-L-methionine. Orthophosphate + Diphosphate + S-Adenosyl-L-methionine <=> ATP + L-Methionine + H2O (R00177, EC 2.5.1.6). Catalysed by S-adenosylmethionine synthetase: Ecaj_0945.
- 2-Phosphoglycolate <=> Glycolate. 2-Phosphoglycolate + H2O <=> Glycolate + Orthophosphate (R01334, EC 3.1.3.18). Catalysed by phosphoglycolate phosphatase: Ecaj_0673.
- Glycine <=> Ammonia. Glycine + Tetrahydrofolate + NAD+ <=> 5,10-Methylenetetrahydrofolate + Ammonia + CO2 + NADH + H+ (R01221, EC 1.4.1.27). Catalysed by dihydrolipoyl dehydrogenase: Ecaj_0138, Ecaj_0521.
- Demethylmenaquinol <=> Menaquinol. Demethylmenaquinol + S-Adenosyl-L-methionine <=> Menaquinol + S-Adenosyl-L-homocysteine (R09736, EC 2.1.1.163). Catalysed by demethylmenaquinone methyltransferase / 2-methoxy-6-polyprenyl-1,4-benzoquinol methylase: Ecaj_0806.
- Coproporphyrin III <=> Fe-coproporphyrin III. Fe-coproporphyrin III + 2 H+ <=> Coproporphyrin III + Fe2+ (R11329, EC 4.99.1.9). Catalysed by protoporphyrin/coproporphyrin ferrochelatase: Ecaj_0623.
- (Z)-But-2-ene-1,2,3-tricarboxylate <=> (2S,3R)-3-Hydroxybutane-1,2,3-tricarboxylate. (2S,3R)-3-Hydroxybutane-1,2,3-tricarboxylate <=> (Z)-But-2-ene-1,2,3-tricarboxylate + H2O (R04425, EC 4.2.1.99). Catalysed by aconitate hydratase A / 2-methylisocitrate dehydratase: Ecaj_0828.
- Oxaloacetate <=> L-Aspartate. L-Aspartate + 2-Oxoglutarate <=> Oxaloacetate + L-Glutamate (R00355, EC 2.6.1.1). Catalysed by aspartate aminotransferase: Ecaj_0333.
- Glycine <=> 5-Aminolevulinate. Succinyl-CoA + Glycine <=> 5-Aminolevulinate + CoA + CO2 (R00830, EC 2.3.1.37). Catalysed by 5-aminolevulinate synthase: Ecaj_0056.
- Anthraniloyl-CoA <=> 2-Methylquinolin-4-ol. Anthraniloyl-CoA + 2 Malonyl-CoA <=> 2-Methylquinolin-4-ol + 3 CO2 + 3 CoA (R12049, EC 2.3.1.-). Catalysed by acyl carrier protein: Ecaj_0219.
- Shikimate 3-phosphate <=> 5-O-(1-Carboxyvinyl)-3-phosphoshikimate. Phosphoenolpyruvate + Shikimate 3-phosphate <=> Orthophosphate + 5-O-(1-Carboxyvinyl)-3-phosphoshikimate (R03460, EC 2.5.1.19). Catalysed by 3-phosphoshikimate 1-carboxyvinyltransferase: Ecaj_0188.
- 3-Amino-2-oxopropyl phosphate <=> Pyridoxine phosphate. 3-Amino-2-oxopropyl phosphate + 1-Deoxy-D-xylulose 5-phosphate <=> Pyridoxine phosphate + Orthophosphate + 2 H2O (R05838, EC 2.6.99.2). Catalysed by pyridoxine 5-phosphate synthase: Ecaj_0273.
- Pyridoxine phosphate <=> Pyridoxal phosphate. Pyridoxine phosphate + Oxygen <=> Hydrogen peroxide + Pyridoxal phosphate (R00278, EC 1.4.3.5). Catalysed by pyridoxamine 5'-phosphate oxidase: Ecaj_0183.
- IMP <=> Inosine. IMP + H2O <=> Inosine + Orthophosphate (R01126, EC 3.1.3.5). Catalysed by 5'/3'-nucleotidase: Ecaj_0285.
- AMP <=> Adenosine. AMP + H2O <=> Adenosine + Orthophosphate (R00183, EC 3.1.3.5). Catalysed by 5'/3'-nucleotidase: Ecaj_0285.
- Ammonia <=> L-Glutamine. ATP + L-Glutamate + Ammonia <=> ADP + Orthophosphate + L-Glutamine (R00253, EC 6.3.1.2). Catalysed by glutamine synthetase: Ecaj_0054, Ecaj_0144.
- (2R)-3-Sulfolactate <=> 3-Sulfopyruvate. (2R)-3-Sulfolactate + NAD+ <=> 3-Sulfopyruvate + NADH + H+ (R07136, EC 1.1.1.37). Catalysed by malate dehydrogenase: Ecaj_0398.
- L-Tyrosine <=> 3-(4-Hydroxyphenyl)pyruvate. L-Tyrosine + 2-Oxoglutarate <=> 3-(4-Hydroxyphenyl)pyruvate + L-Glutamate (R00734, EC 2.6.1.1). Catalysed by aspartate aminotransferase: Ecaj_0333.
- 8-Amino-7-(carboxyamino)nonanoate <=> Dethiobiotin. 8-Amino-7-(carboxyamino)nonanoate + ATP <=> Dethiobiotin + ADP + Orthophosphate (R12934, EC 6.3.3.3). Catalysed by dethiobiotin synthetase: Ecaj_0888.
- 1D-myo-Inositol 3-phosphate <=> myo-Inositol. 1D-myo-Inositol 3-phosphate + H2O <=> myo-Inositol + Orthophosphate (R01187, EC 3.1.3.25). Catalysed by myo-inositol-1(or 4)-monophosphatase: Ecaj_0302.
- (S)-1-Pyrroline-5-carboxylate <=> L-Proline. L-Proline + NADP+ <=> (S)-1-Pyrroline-5-carboxylate + NADPH + H+ (R01251, EC 1.5.1.2). Catalysed by pyrroline-5-carboxylate reductase: Ecaj_0941.
- Dihydrolipoylprotein <=> Lipoylprotein. Dihydrolipoylprotein + NAD+ <=> Lipoylprotein + NADH + H+ (R03815, EC 1.8.1.4). Catalysed by dihydrolipoyl dehydrogenase: Ecaj_0138, Ecaj_0521.
- 1-Acyl-sn-glycerol 3-phosphate <=> Phosphatidate. Phosphatidate + CoA <=> 1-Acyl-sn-glycerol 3-phosphate + Acyl-CoA (R02241, EC 2.3.1.51). Catalysed by 1-acyl-sn-glycerol-3-phosphate acyltransferase: Ecaj_0042.
- (S)-1-Pyrroline-5-carboxylate <=> L-Proline. L-Proline + NAD+ <=> (S)-1-Pyrroline-5-carboxylate + NADH + H+ (R01248, EC 1.5.1.2). Catalysed by pyrroline-5-carboxylate reductase: Ecaj_0941.
- GMP <=> Guanosine. GMP + H2O <=> Guanosine + Orthophosphate (R01227, EC 3.1.3.5). Catalysed by 5'/3'-nucleotidase: Ecaj_0285.
- Phenylpyruvate <=> L-Phenylalanine. L-Phenylalanine + 2-Oxoglutarate <=> Phenylpyruvate + L-Glutamate (R00694, EC 2.6.1.1). Catalysed by aspartate aminotransferase: Ecaj_0333.
- Ubiquinone + NADH + H+ => Ubiquinol + NAD+. Ubiquinone + NADH + H+ + 4 H+ <=> Ubiquinol + NAD+ + 4 H+ (R11945, EC 7.1.1.2). Catalysed by NADH-quinone oxidoreductase subunit A: Ecaj_0289; NADH-quinone oxidoreductase subunit B: Ecaj_0288; NADH-quinone oxidoreductase subunit C: Ecaj_0287; NADH-quinone oxidoreductase subunit D: Ecaj_0426; NADH-quinone oxidoreductase subunit E: Ecaj_0427; NADH-quinone oxidoreductase subunit F: Ecaj_0486; NADH-quinone oxidoreductase subunit G: Ecaj_0421; NADH-quinone oxidoreductase subunit H: Ecaj_0422; NADH-quinone oxidoreductase subunit I: Ecaj_0361; NADH-quinone oxidoreductase subunit J: Ecaj_0478; NADH-quinone oxidoreductase subunit K: Ecaj_0477; NADH-quinone oxidoreductase subunit L: Ecaj_0476; NADH-quinone oxidoreductase subunit M: Ecaj_0475; NADH-quinone oxidoreductase subunit N: Ecaj_0474.
- D-Ribose 5-phosphate <=> 5-Phospho-alpha-D-ribose 1-diphosphate. ATP + D-Ribose 5-phosphate <=> AMP + 5-Phospho-alpha-D-ribose 1-diphosphate (R01049, EC 2.7.6.1). Catalysed by ribose-phosphate pyrophosphokinase: Ecaj_0826.
- 2-Oxoadipate <=> Glutaryl-CoA. 2-Oxoadipate + CoA + NAD+ <=> Glutaryl-CoA + CO2 + NADH + H+ (R01933, EC 1.2.1.-). Catalysed by dihydrolipoyl dehydrogenase: Ecaj_0138, Ecaj_0521; 2-oxoglutarate dehydrogenase E2 component (dihydrolipoamide succinyltransferase): Ecaj_0857.
- Malonyl-[acyl-carrier protein] + Hexadecanoyl-[acp] <=> 3-Oxostearoyl-[acp]. Hexadecanoyl-[acp] + Malonyl-[acyl-carrier protein] <=> 3-Oxostearoyl-[acp] + Acyl-carrier protein + CO2 (R07762, EC 2.3.1.179). Catalysed by 3-oxoacyl-[acyl-carrier-protein] synthase II: Ecaj_0218.
- 3-Oxostearoyl-[acp] <=> (3R)-3-Hydroxyoctadecanoyl-[acyl-carrier protein]. 3-Oxostearoyl-[acp] + NADPH + H+ <=> (3R)-3-Hydroxyoctadecanoyl-[acyl-carrier protein] + NADP+ (R07763, EC 1.1.1.100). Catalysed by 3-oxoacyl-[acyl-carrier protein] reductase: Ecaj_0374.
- (3R)-3-Hydroxyoctadecanoyl-[acyl-carrier protein] <=> (2E)-Octadecenoyl-[acp]. (3R)-3-Hydroxyoctadecanoyl-[acyl-carrier protein] <=> (2E)-Octadecenoyl-[acp] + H2O (R07764, EC 2.3.1.-, 4.2.1.-). Catalysed by 3-hydroxyacyl-[acyl-carrier-protein] dehydratase: Ecaj_0865.
- (2E)-Octadecenoyl-[acp] <=> Octadecanoyl-[acyl-carrier protein]. (2E)-Octadecenoyl-[acp] + NADH + H+ <=> Octadecanoyl-[acyl-carrier protein] + NAD+ (R07765, EC 1.3.1.9). Catalysed by enoyl-[acyl-carrier protein] reductase I: Ecaj_0269; enoyl-[acyl-carrier protein] reductase II: Ecaj_0152.
- CoA <=> Acyl-carrier protein. CoA + Apo-[acyl-carrier protein] <=> Adenosine 3',5'-bisphosphate + Acyl-carrier protein (R01625, EC 2.7.8.7). Catalysed by holo-[acyl-carrier protein] synthase: Ecaj_0326.
- Acetyl-CoA <=> Malonyl-CoA. Malonyl-CoA <=> Acetyl-CoA + CO2 (R00233, EC 4.1.1.9). Catalysed by malonyl-CoA decarboxylase: Ecaj_0267.
- L-Glutamate <=> L-Glutamine. L-Glutamine + H2O <=> L-Glutamate + Ammonia (R00256, EC 3.5.1.2, 6.3.5.5). Catalysed by carbamoyl-phosphate synthase large subunit: Ecaj_0635; carbamoyl-phosphate synthase small subunit: Ecaj_0525; phosphoribosylformylglycinamidine synthase subunit PurQ / glutaminase: Ecaj_0652.
- L-Glutamate <=> (S)-1-Pyrroline-5-carboxylate. (S)-1-Pyrroline-5-carboxylate + NAD+ + 2 H2O <=> L-Glutamate + NADH + H+ (R00707, EC 1.2.1.88). Catalysed by RHH-type transcriptional regulator, proline utilization regulon repressor / proline dehydrogenase / delta 1-pyrroline-5-carboxylate dehydrogenase: Ecaj_0375.
- 2-Oxoglutarate <=> L-Glutamate. L-Glutamate + NAD+ + H2O <=> 2-Oxoglutarate + Ammonia + NADH + H+ (R00243, EC 1.4.1.2). Catalysed by glutamate dehydrogenase: Ecaj_0306.
- (4R)-4-Hydroxy-2-oxoglutarate <=> L-erythro-4-Hydroxyglutamate. L-erythro-4-Hydroxyglutamate + 2-Oxoglutarate <=> (4R)-4-Hydroxy-2-oxoglutarate + L-Glutamate (R05052, EC 2.6.1.1). Catalysed by aspartate aminotransferase: Ecaj_0333.
- L-erythro-4-Hydroxyglutamate <=> L-1-Pyrroline-3-hydroxy-5-carboxylate. L-1-Pyrroline-3-hydroxy-5-carboxylate + NAD+ + 2 H2O <=> L-erythro-4-Hydroxyglutamate + NADH + H+ (R04444, EC 1.2.1.88). Catalysed by RHH-type transcriptional regulator, proline utilization regulon repressor / proline dehydrogenase / delta 1-pyrroline-5-carboxylate dehydrogenase: Ecaj_0375.
- L-erythro-4-Hydroxyglutamate <=> L-1-Pyrroline-3-hydroxy-5-carboxylate. L-1-Pyrroline-3-hydroxy-5-carboxylate + NADP+ + 2 H2O <=> L-erythro-4-Hydroxyglutamate + NADPH + H+ (R04445, EC 1.2.1.88). Catalysed by RHH-type transcriptional regulator, proline utilization regulon repressor / proline dehydrogenase / delta 1-pyrroline-5-carboxylate dehydrogenase: Ecaj_0375.
- L-erythro-4-Hydroxyglutamate <=> L-4-Hydroxyglutamate semialdehyde. L-erythro-4-Hydroxyglutamate + NADH + H+ <=> L-4-Hydroxyglutamate semialdehyde + NAD+ + H2O (R05051, EC 1.2.1.88). Catalysed by RHH-type transcriptional regulator, proline utilization regulon repressor / proline dehydrogenase / delta 1-pyrroline-5-carboxylate dehydrogenase: Ecaj_0375.
- alpha-D-Ribose 1,2-cyclic phosphate 5-phosphate <=> D-Ribose 1,5-bisphosphate. alpha-D-Ribose 1,2-cyclic phosphate 5-phosphate + H2O <=> D-Ribose 1,5-bisphosphate (R10205, EC 3.1.4.55). Catalysed by phosphoribosyl 1,2-cyclic phosphate phosphodiesterase: Ecaj_0143.
- Pyruvate <=> Acetyl-CoA. Pyruvate + CoA + NAD+ <=> Acetyl-CoA + CO2 + NADH + H+ (R00209, EC 1.2.1.104). Catalysed by pyruvate dehydrogenase E1 component subunit alpha: Ecaj_0786; pyruvate dehydrogenase E1 component subunit beta: Ecaj_0098; dihydrolipoyl dehydrogenase: Ecaj_0138, Ecaj_0521; pyruvate dehydrogenase E2 component (dihydrolipoyllysine-residue acetyltransferase): Ecaj_0061.
- L-Cysteate <=> 3-Sulfopyruvate. L-Cysteate + 2-Oxoglutarate <=> 3-Sulfopyruvate + L-Glutamate (R02433, EC 2.6.1.1). Catalysed by aspartate aminotransferase: Ecaj_0333.
- 3-Sulfinylpyruvate <=> 3-Sulfino-L-alanine. 3-Sulfino-L-alanine + 2-Oxoglutarate <=> 3-Sulfinylpyruvate + L-Glutamate (R02619, EC 2.6.1.1). Catalysed by aspartate aminotransferase: Ecaj_0333.
- L-Cysteine + [Enzyme]-cysteine <=> [Enzyme]-S-sulfanylcysteine. [Enzyme]-cysteine + L-Cysteine <=> [Enzyme]-S-sulfanylcysteine + L-Alanine (R07460, EC 2.8.1.7). Catalysed by cysteine desulfurase: Ecaj_0410.
- Mercaptopyruvate <=> L-Cysteine. L-Cysteine + 2-Oxoglutarate <=> Mercaptopyruvate + Glutamate (R00896, EC 2.6.1.1). Catalysed by aspartate aminotransferase: Ecaj_0333.
- 2-Oxoglutarate <=> Succinyl-CoA. 2-Oxoglutarate + CoA + NAD+ <=> Succinyl-CoA + CO2 + NADH + H+ (R08549, EC 1.2.1.105). Catalysed by 2-oxoglutarate dehydrogenase E1 component: Ecaj_0255; dihydrolipoyl dehydrogenase: Ecaj_0138, Ecaj_0521; 2-oxoglutarate dehydrogenase E2 component (dihydrolipoamide succinyltransferase): Ecaj_0857.
- D-Glutamate <=> D-Glutamine. D-Glutamine + H2O <=> D-Glutamate + Ammonia (R01579, EC 3.5.1.2). Catalysed by phosphoribosylformylglycinamidine synthase subunit PurQ / glutaminase: Ecaj_0652.
- Itaconate <=> Itaconyl-CoA. ATP + Itaconate + CoA <=> ADP + Orthophosphate + Itaconyl-CoA (R02404, EC 6.2.1.5). Catalysed by succinyl-CoA synthetase alpha subunit: Ecaj_0147; succinyl-CoA synthetase beta subunit: Ecaj_0148.
- Xanthosine 5'-phosphate <=> Xanthosine. Xanthosine 5'-phosphate + H2O <=> Xanthosine + Orthophosphate (R02719, EC 3.1.3.5). Catalysed by 5'/3'-nucleotidase: Ecaj_0285.
- dGTP <=> Deoxyguanosine. dGTP + H2O <=> Deoxyguanosine + Triphosphate (R01856, EC 3.1.5.1). Catalysed by dGTPase: Ecaj_0364.
- Deoxyguanosine <=> dGMP. dGMP + H2O <=> Deoxyguanosine + Orthophosphate (R01968, EC 3.1.3.5). Catalysed by 5'/3'-nucleotidase: Ecaj_0285.
- Tetrahydrofolate <=> 10-Formyltetrahydrofolate. L-Methionyl-tRNA + 10-Formyltetrahydrofolate <=> Tetrahydrofolate + N-Formylmethionyl-tRNA (R03940, EC 2.1.2.9). Catalysed by methionyl-tRNA formyltransferase: Ecaj_0205.
- Tetrahydrofolate <=> 5,10-Methenyltetrahydrofolate. 5'-Phosphoribosylglycinamide + 5,10-Methenyltetrahydrofolate + H2O <=> 5'-Phosphoribosyl-N-formylglycinamide + Tetrahydrofolate (R04326, EC 2.1.2.2). Catalysed by phosphoribosylglycinamide formyltransferase 1: Ecaj_0641.
- dADP <=> dAMP. ATP + dAMP <=> ADP + dADP (R01547, EC 2.7.4.3). Catalysed by adenylate kinase: Ecaj_0592.
- dAMP <=> Deoxyadenosine. dAMP + H2O <=> Deoxyadenosine + Orthophosphate (R02088, EC 3.1.3.5). Catalysed by 5'/3'-nucleotidase: Ecaj_0285.
- Dimethylallyl diphosphate <=> tRNA containing 6-isopentenyladenosine. Dimethylallyl diphosphate + tRNA adenine <=> Diphosphate + tRNA containing 6-isopentenyladenosine (R01122, EC 2.5.1.75). Catalysed by tRNA dimethylallyltransferase: Ecaj_0457.
- D-Fructose 1-phosphate <=> Glycerone phosphate. D-Fructose 1-phosphate <=> Glycerone phosphate + D-Glyceraldehyde (R02568, EC 4.1.2.13). Catalysed by fructose-bisphosphate aldolase, class I: Ecaj_0059.
- CTP <=> CMP. CTP + H2O <=> CMP + Diphosphate (R00515, EC 3.6.1.-). Catalysed by nucleoside triphosphate pyrophosphatase: Ecaj_0518.
- CMP <=> Cytidine. CMP + H2O <=> Cytidine + Orthophosphate (R00511, EC 3.1.3.5). Catalysed by 5'/3'-nucleotidase: Ecaj_0285.
- CDP <=> CMP. ATP + CMP <=> ADP + CDP (R00512, EC 2.7.4.25). Catalysed by CMP/dCMP kinase: Ecaj_0616.
- dCTP <=> dUTP. dCTP + H2O <=> dUTP + Ammonia (R02325, EC 3.5.4.13). Catalysed by dCTP deaminase: Ecaj_0707.
- dUDP <=> dUMP. ATP + dUMP <=> ADP + dUDP (R02098, EC 2.7.4.9). Catalysed by dTMP kinase: Ecaj_0780.
- L-Serine <=> 5,10-Methylenetetrahydromethanopterin. L-Serine + 5,6,7,8-Tetrahydromethanopterin <=> 5,10-Methylenetetrahydromethanopterin + Glycine + H2O (R09099, EC 2.1.2.1). Catalysed by glycine hydroxymethyltransferase: Ecaj_0692.
- Uroporphyrinogen I <=> Coproporphyrinogen I. Uroporphyrinogen I <=> Coproporphyrinogen I + 4 CO2 (R04972, EC 4.1.1.37). Catalysed by uroporphyrinogen decarboxylase: Ecaj_0010.
- Heme <=> Heme O. Heme + H2O + trans,trans-Farnesyl diphosphate <=> Heme O + Diphosphate (R07411, EC 2.5.1.141). Catalysed by heme o synthase: Ecaj_0811.
- Heme O <=> Heme A. Heme O + H2O + 2 Acceptor <=> Heme A + 2 Reduced acceptor (R07412, EC 1.17.99.9). Catalysed by heme a synthase: Ecaj_0709.
- Hydroxyproline <=> L-1-Pyrroline-3-hydroxy-5-carboxylate. Hydroxyproline + NAD+ <=> L-1-Pyrroline-3-hydroxy-5-carboxylate + NADH + H+ (R03291, EC 1.5.1.2). Catalysed by pyrroline-5-carboxylate reductase: Ecaj_0941.
- Hydroxyproline <=> L-1-Pyrroline-3-hydroxy-5-carboxylate. Hydroxyproline + NADP+ <=> L-1-Pyrroline-3-hydroxy-5-carboxylate + NADPH + H+ (R03293, EC 1.5.1.2). Catalysed by pyrroline-5-carboxylate reductase: Ecaj_0941.
- UMP <=> UTP. UTP + H2O <=> UMP + Diphosphate (R00662, EC 3.6.1.-). Catalysed by nucleoside triphosphate pyrophosphatase: Ecaj_0518.
- UMP <=> Uridine. UMP + H2O <=> Uridine + Orthophosphate (R00963, EC 3.1.3.5). Catalysed by 5'/3'-nucleotidase: Ecaj_0285.
- Thiamin diphosphate <=> Thiamin triphosphate. Thiamin diphosphate + ADP <=> Thiamin triphosphate + AMP (R11319, EC 2.7.4.3). Catalysed by adenylate kinase: Ecaj_0592.
- Inositol 1-phosphate <=> myo-Inositol. Inositol 1-phosphate + H2O <=> myo-Inositol + Orthophosphate (R01185, EC 3.1.3.25). Catalysed by myo-inositol-1(or 4)-monophosphatase: Ecaj_0302.
- 2-Polyprenyl-6-methoxyphenol <=> 2-Polyprenyl-6-methoxy-1,4-benzoquinone. 2-Polyprenyl-6-methoxyphenol + Oxygen <=> 2-Polyprenyl-6-methoxy-1,4-benzoquinone + H2O (R08773, EC 1.14.13.-). Catalysed by 2-octaprenyl-6-methoxyphenol hydroxylase: Ecaj_0001.
- 2-Polyprenyl-6-methoxy-1,4-benzoquinone <=> 2-Polyprenyl-3-methyl-6-methoxy-1,4-benzoquinone. 2-Polyprenyl-6-methoxy-1,4-benzoquinone + S-Adenosyl-L-methionine <=> 2-Polyprenyl-3-methyl-6-methoxy-1,4-benzoquinone + S-Adenosyl-L-homocysteine (R08774). Catalysed by demethylmenaquinone methyltransferase / 2-methoxy-6-polyprenyl-1,4-benzoquinol methylase: Ecaj_0806.
- 2-Polyprenyl-3-methyl-6-methoxy-1,4-benzoquinone <=> 2-Polyprenyl-3-methyl-5-hydroxy-6-methoxy-1,4-benzoquinone. 2-Polyprenyl-3-methyl-6-methoxy-1,4-benzoquinone + Reduced acceptor + Oxygen <=> 2-Polyprenyl-3-methyl-5-hydroxy-6-methoxy-1,4-benzoquinone + Acceptor + H2O (R08775, EC 1.14.13.-). Catalysed by 3-demethoxyubiquinol 3-hydroxylase: Ecaj_0225.
- Nicotinate D-ribonucleotide <=> Nicotinate D-ribonucleoside. Nicotinate D-ribonucleotide + H2O <=> Nicotinate D-ribonucleoside + Orthophosphate (R03346, EC 3.1.3.5). Catalysed by 5'/3'-nucleotidase: Ecaj_0285.
- NAD+ <=> NADP+. ATP + NAD+ <=> ADP + NADP+ (R00104, EC 2.7.1.23). Catalysed by NAD+ kinase: Ecaj_0783.
- dGDP <=> dGMP. ATP + dGMP <=> ADP + dGDP (R02090, EC 2.7.4.8). Catalysed by guanylate kinase: Ecaj_0681.
- dCDP <=> dCMP. ATP + dCMP <=> ADP + dCDP (R01665, EC 2.7.4.25). Catalysed by CMP/dCMP kinase: Ecaj_0616.
- Pyridoxal phosphate <=> Pyridoxamine phosphate. Pyridoxamine phosphate + H2O + Oxygen <=> Pyridoxal phosphate + Ammonia + Hydrogen peroxide (R00277, EC 1.4.3.5). Catalysed by pyridoxamine 5'-phosphate oxidase: Ecaj_0183.
- dTTP <=> dTMP. dTTP + H2O <=> dTMP + Diphosphate (R11323, EC 3.6.1.-). Catalysed by nucleoside triphosphate pyrophosphatase: Ecaj_0518.
- Thymidine <=> dTMP. dTMP + H2O <=> Thymidine + Orthophosphate (R01569, EC 3.1.3.5). Catalysed by 5'/3'-nucleotidase: Ecaj_0285.
- 7,8-Diaminononanoate <=> 8-Amino-7-(carboxyamino)nonanoate. 7,8-Diaminononanoate + CO2 <=> 8-Amino-7-(carboxyamino)nonanoate (R12933, EC 6.3.3.3). Catalysed by dethiobiotin synthetase: Ecaj_0888.
- Biotin <=> Biotinyl-5'-AMP. ATP + Biotin <=> Diphosphate + Biotinyl-5'-AMP (R01074, EC 6.3.4.15). Catalysed by BirA family transcriptional regulator, biotin operon repressor / biotin---[acetyl-CoA-carboxylase] ligase: Ecaj_0240.
- Biotinyl-5'-AMP <=> Holo-[carboxylase]. Biotinyl-5'-AMP + Apo-[carboxylase] <=> AMP + Holo-[carboxylase] (R05145, EC 6.3.4.15). Catalysed by BirA family transcriptional regulator, biotin operon repressor / biotin---[acetyl-CoA-carboxylase] ligase: Ecaj_0240.
- myo-Inositol 4-phosphate <=> myo-Inositol. myo-Inositol 4-phosphate + H2O <=> myo-Inositol + Orthophosphate (R01186, EC 3.1.3.25). Catalysed by myo-inositol-1(or 4)-monophosphatase: Ecaj_0302.
- L-Glutamate 5-semialdehyde <=> L-Glutamate. L-Glutamate 5-semialdehyde + NAD+ + H2O <=> L-Glutamate + NADH + H+ (R00245, EC 1.2.1.88). Catalysed by RHH-type transcriptional regulator, proline utilization regulon repressor / proline dehydrogenase / delta 1-pyrroline-5-carboxylate dehydrogenase: Ecaj_0375.
- sn-Glycerol 3-phosphate <=> Glycerone phosphate. sn-Glycerol 3-phosphate + NAD+ <=> Glycerone phosphate + NADH + H+ (R00842, EC 1.1.1.94). Catalysed by glycerol-3-phosphate dehydrogenase (NAD(P)+): Ecaj_0667.
- sn-Glycerol 3-phosphate <=> Glycerone phosphate. sn-Glycerol 3-phosphate + NADP+ <=> Glycerone phosphate + NADPH + H+ (R00844, EC 1.1.1.94). Catalysed by glycerol-3-phosphate dehydrogenase (NAD(P)+): Ecaj_0667.
- sn-Glycerol 3-phosphate <=> 1-Acyl-sn-glycerol 3-phosphate. Acyl phosphate + sn-Glycerol 3-phosphate <=> 1-Acyl-sn-glycerol 3-phosphate + Orthophosphate (R12241, EC 2.3.1.275). Catalysed by acyl phosphate:glycerol-3-phosphate acyltransferase: Ecaj_0007.
- CDP-diacylglycerol <=> Phosphatidylglycerophosphate. CDP-diacylglycerol + sn-Glycerol 3-phosphate <=> CMP + Phosphatidylglycerophosphate (R01801, EC 2.7.8.5). Catalysed by CDP-diacylglycerol---glycerol-3-phosphate 3-phosphatidyltransferase: Ecaj_0867.
- Phosphatidylglycerophosphate <=> Phosphatidylglycerol. Phosphatidylglycerophosphate + H2O <=> Phosphatidylglycerol + Orthophosphate (R02029, EC 3.1.3.27). Catalysed by phosphatidylglycerophosphatase A: Ecaj_0200.
- Cys-Gly <=> Glycine + L-Cysteine. Cys-Gly + H2O <=> L-Cysteine + Glycine (R00899, EC 3.4.11.1). Catalysed by leucyl aminopeptidase: Ecaj_0642.
- Glutathione <=> R-S-Glutathione. RX + Glutathione <=> Halide + R-S-Glutathione (R03522, EC 2.5.1.18). Catalysed by glutathione S-transferase: Ecaj_0241.
- R-S-Cysteinylglycine <=> S-Substituted L-cysteine. R-S-Cysteinylglycine + H2O <=> S-Substituted L-cysteine + Glycine (R04951, EC 3.4.11.1). Catalysed by leucyl aminopeptidase: Ecaj_0642.
- ITP <=> IDP. ATP + IDP <=> ADP + ITP (R00722, EC 2.7.4.6). Catalysed by nucleoside-diphosphate kinase: Ecaj_0893.
- Acyl-[acyl-carrier protein] <=> trans-2,3-Dehydroacyl-[acyl-carrier protein]. Acyl-[acyl-carrier protein] + NADP+ <=> trans-2,3-Dehydroacyl-[acyl-carrier protein] + NADPH + H+ (R01404, EC 1.3.1.10). Catalysed by enoyl-[acyl-carrier protein] reductase I: Ecaj_0269.
- Deoxycytidine <=> dCMP. dCMP + H2O <=> Deoxycytidine + Orthophosphate (R01664, EC 3.1.3.5). Catalysed by 5'/3'-nucleotidase: Ecaj_0285.
- Pyridoxal <=> Pyridoxamine. Pyridoxamine + H2O + Oxygen <=> Pyridoxal + Ammonia + Hydrogen peroxide (R01710, EC 1.4.3.5). Catalysed by pyridoxamine 5'-phosphate oxidase: Ecaj_0183.
- Pyridoxal <=> Pyridoxine. Pyridoxine + Oxygen <=> Pyridoxal + Hydrogen peroxide (R01711, EC 1.4.3.5). Catalysed by pyridoxamine 5'-phosphate oxidase: Ecaj_0183.
- Nicotinamide-beta-riboside <=> Nicotinamide D-ribonucleotide. Nicotinamide D-ribonucleotide + H2O <=> Nicotinamide-beta-riboside + Orthophosphate (R02323, EC 3.1.3.5). Catalysed by 5'/3'-nucleotidase: Ecaj_0285.
- Nicotinamide D-ribonucleotide <=> NAD+. ATP + Nicotinamide D-ribonucleotide <=> Diphosphate + NAD+ (R00137, EC 2.7.7.18). Catalysed by nicotinate-nucleotide adenylyltransferase: Ecaj_0272.
- Nicotinamide D-ribonucleotide <=> Nicotinate D-ribonucleotide. Nicotinamide D-ribonucleotide + H2O <=> Nicotinate D-ribonucleotide + Ammonia (R02322, EC 3.5.1.42). Catalysed by nicotinamide-nucleotide amidase: Ecaj_0933.
- Deoxyuridine <=> dUMP. dUMP + H2O <=> Deoxyuridine + Orthophosphate (R02102, EC 3.1.3.5). Catalysed by 5'/3'-nucleotidase: Ecaj_0285.
- 3-Oxoacyl-[acyl-carrier protein] <=> (3R)-3-Hydroxyacyl-[acyl-carrier protein]. (3R)-3-Hydroxyacyl-[acyl-carrier protein] + NADP+ <=> 3-Oxoacyl-[acyl-carrier protein] + NADPH + H+ (R02767, EC 1.1.1.100). Catalysed by 3-oxoacyl-[acyl-carrier protein] reductase: Ecaj_0374.
- (3R)-3-Hydroxyacyl-[acyl-carrier protein] <=> trans-2,3-Dehydroacyl-[acyl-carrier protein]. (3R)-3-Hydroxyacyl-[acyl-carrier protein] <=> trans-2,3-Dehydroacyl-[acyl-carrier protein] + H2O (R10208, EC 4.2.1.59). Catalysed by 3-hydroxyacyl-[acyl-carrier-protein] dehydratase: Ecaj_0865.
- Pantetheine <=> Pantetheine 4'-phosphate. ATP + Pantetheine <=> ADP + Pantetheine 4'-phosphate (R02971, EC 2.7.1.33). Catalysed by type III pantothenate kinase: Ecaj_0177.
- 3'-AMP <=> Adenosine. 3'-AMP + H2O <=> Adenosine + Orthophosphate (R01562, EC 3.1.3.6). Catalysed by 5'/3'-nucleotidase: Ecaj_0285.
- 3'-UMP <=> Uridine. 3'-UMP + H2O <=> Uridine + Orthophosphate (R01877, EC 3.1.3.6). Catalysed by 5'/3'-nucleotidase: Ecaj_0285.
- Carbamate <=> Carbamoyl phosphate. ATP + Carbamate <=> ADP + Carbamoyl phosphate (R01395, EC 6.3.5.5). Catalysed by carbamoyl-phosphate synthase large subunit: Ecaj_0635; carbamoyl-phosphate synthase small subunit: Ecaj_0525.
- D-Allose 6-phosphate <=> D-Allulose 6-phosphate (R09030, EC 5.3.1.6). Catalysed by ribose 5-phosphate isomerase B: Ecaj_0401.
- Glutaminyl-tRNA <=> L-Glutamyl-tRNA(Gln). Glutaminyl-tRNA + L-Glutamate + Orthophosphate + ADP <=> L-Glutamyl-tRNA(Gln) + L-Glutamine + ATP + H2O (R03905, EC 6.3.5.7). Catalysed by aspartyl-tRNA(Asn)/glutamyl-tRNA(Gln) amidotransferase subunit A: Ecaj_0352; aspartyl-tRNA(Asn)/glutamyl-tRNA(Gln) amidotransferase subunit B: Ecaj_0268; aspartyl-tRNA(Asn)/glutamyl-tRNA(Gln) amidotransferase subunit C: Ecaj_0827.
- 3'-CMP <=> Cytidine. 3'-CMP + H2O <=> Cytidine + Orthophosphate (R02370, EC 3.1.3.6). Catalysed by 5'/3'-nucleotidase: Ecaj_0285.
- L-Selenomethionine <=> Selenomethionyl-tRNA(Met). ATP + L-Selenomethionine + tRNA(Met) <=> AMP + Diphosphate + Selenomethionyl-tRNA(Met) (R04773, EC 6.1.1.10). Catalysed by methionyl-tRNA synthetase: Ecaj_0807.
- Guanosine 3'-phosphate <=> Guanosine. Guanosine 3'-phosphate + H2O <=> Guanosine + Orthophosphate (R02148, EC 3.1.3.6). Catalysed by 5'/3'-nucleotidase: Ecaj_0285.
- (S)-2-Aminobutanoate <=> gamma-L-Glutamyl-L-2-aminobutyrate. ATP + L-Glutamate + (S)-2-Aminobutanoate <=> ADP + Orthophosphate + gamma-L-Glutamyl-L-2-aminobutyrate (R10993, EC 6.3.2.2). Catalysed by glutamate---cysteine ligase: Ecaj_0076.
- gamma-L-Glutamyl-L-2-aminobutyrate <=> Ophthalmate. ATP + gamma-L-Glutamyl-L-2-aminobutyrate + Glycine <=> ADP + Orthophosphate + Ophthalmate (R10994, EC 6.3.2.3). Catalysed by glutathione synthase: Ecaj_0670.
- Acyl-[acyl-carrier protein] <=> Acyl phosphate. Acyl-[acyl-carrier protein] + Orthophosphate <=> Acyl phosphate + Acyl-carrier protein (R12240, EC 2.3.1.274). Catalysed by phosphate acyltransferase: Ecaj_0575.
- Acyl-[acyl-carrier protein] + Malonyl-[acyl-carrier protein] <=> 3-Oxoacyl-[acyl-carrier protein] + CO2 + Acyl-carrier protein (R02768, EC 2.3.1.179). Catalysed by 3-oxoacyl-[acyl-carrier-protein] synthase II: Ecaj_0218.

Other genes on the map
- Ecaj_0512: Ubiquinol-cytochrome c reductase, iron-sulfur subunit [K00411; EC 7.1.1.8]
- Ecaj_0511: Cytochrome b/b6 [K00412]
- Ecaj_0510: Cytochrome c1 [K00413]
- Ecaj_0872: ATP synthase F0 subcomplex A subunit [K02108]
- Ecaj_0874: H+-transporting two-sector ATPase, B/B' subunit [K02109]
- Ecaj_0875: hypothetical protein [K02109]
- Ecaj_0873: H+-transporting two-sector ATPase, C subunit [K02110]
- Ecaj_0083: ATP synthase F1, alpha subunit [K02111; EC 7.1.2.2, 7.2.2.1]
- Ecaj_0459: ATP synthase F1, beta subunit [K02112; EC 7.1.2.2, 7.2.2.1]
- Ecaj_0082: ATP synthase F1 subcomplex delta subunit [K02113]
- Ecaj_0460: H+-transporting two-sector ATPase, delta/epsilon subunit [K02114]
- Ecaj_0388: H+-transporting two-sector ATPase, gamma subunit [K02115]
- Ecaj_0848: Cytochrome c oxidase assembly protein CtaG/Cox11 [K02258]
- Ecaj_0810: Cytochrome-c oxidase [K02274; EC 7.1.1.9]
- Ecaj_0809: Cytochrome-c oxidase [K02275; EC 7.1.1.9]
- Ecaj_0009: Cytochrome c oxidase, subunit III [K02276; EC 7.1.1.9]
- Ecaj_0859: Serine-type D-Ala-D-Ala carboxypeptidase [K07258; EC 3.4.16.4]
- Ecaj_0678: Cytochrome c, class I [K08738]

Modules complete in this genome
- Ornithine biosynthesis, glutamate => ornithine (M00028)
- De novo purine biosynthesis, PRPP + glutamine => IMP (M00048)
- Adenine ribonucleotide biosynthesis, IMP => ADP,ATP (M00049)
- Guanine ribonucleotide biosynthesis, IMP => GDP,GTP (M00050)
- Pyrimidine ribonucleotide biosynthesis, UMP => UDP/UTP,CDP/CTP (M00052)
- Deoxyribonucleotide biosynthesis, ADP/GDP/CDP/UDP => dATP/dGTP/dCTP/dUTP (M00053)
- NADH:quinone oxidoreductase, prokaryotes (M00144)
- Succinate dehydrogenase, prokaryotes (M00149)
- Citrate cycle, first carbon oxidation, oxaloacetate => 2-oxoglutarate (M00010)
- Citrate cycle, second carbon oxidation, 2-oxoglutarate => oxaloacetate (M00011)
- PRPP biosynthesis, ribose-5P => PRPP (M00005)
- Glutathione biosynthesis, glutamate => glutathione (M00118)
- Pentose phosphate pathway, non-oxidative phase, fructose-6P => ribose-5P (M00007)
- Citrate cycle (TCA cycle, Krebs cycle) (M00009)
- Lysine biosynthesis, succinyl-DAP pathway, aspartate => lysine (M00016)
- Biotin biosynthesis, pimeloyl-ACP/CoA => biotin (M00123)
- Cytochrome bc1 complex respiratory unit (M00151)
- Cytochrome c oxidase, prokaryotes (M00155)
- F-type ATPase, prokaryotes and chloroplasts (M00157)
- Fatty acid biosynthesis, elongation (M00083)
- Pyruvate oxidation, pyruvate => acetyl-CoA (M00307)
- Phosphatidylethanolamine (PE) biosynthesis, PA => PS => PE (M00093)
- CAM (Crassulacean acid metabolism), light (M00169)
- Arginine biosynthesis, ornithine => arginine (M00844)
- Lipoic acid biosynthesis, plants and bacteria, octanoyl-ACP => dihydrolipoyl-E2/H (M00881)
- Pyrimidine deoxyribonucleotide biosynthesis, UDP => dTTP (M00938)
- Proline degradation, proline => glutamate (M00970)

Related pathways
- Glycolysis / Gluconeogenesis; Citrate cycle (TCA cycle); Pentose phosphate pathway; Fructose and mannose metabolism; Fatty acid biosynthesis; Ubiquinone and other terpenoid-quinone biosynthesis; Oxidative phosphorylation; Arginine biosynthesis; Purine metabolism; Pyrimidine metabolism; Alanine, aspartate and glutamate metabolism; Glycine, serine and threonine metabolism; Monobactam biosynthesis; Cysteine and methionine metabolism; Valine, leucine and isoleucine degradation; Lysine biosynthesis; Lysine degradation; Arginine and proline metabolism; Phenylalanine, tyrosine and tryptophan biosynthesis; Selenocompound metabolism; D-Amino acid metabolism; Glutathione metabolism; Peptidoglycan biosynthesis; Glycerolipid metabolism; Inositol phosphate metabolism; Glycerophospholipid metabolism; Pyruvate metabolism; Glyoxylate and dicarboxylate metabolism; Propanoate metabolism; One carbon pool by folate; Methane metabolism; Carbon fixation by Calvin cycle; Other carbon fixation pathways; Thiamine metabolism; Riboflavin metabolism; Vitamin B6 metabolism; Nicotinate and nicotinamide metabolism; Pantothenate and CoA biosynthesis; Biotin metabolism; Lipoic acid metabolism; Folate biosynthesis; Porphyrin metabolism; Terpenoid backbone biosynthesis; Nitrogen metabolism
